CA (cumbof/muODE): TCA cycle VII (acetate-producers)
Organism: an organism or community that the file does not name
14 reactions and 2 genes.

1. citrate hydroxymutase (rxn00973_c0), EC 4.2.1.3
   Citrate ⇌ Isocitrate  (cytosol)
   Genes: AAVN02000004_1_124

2. Isocitrate:NADP+ oxidoreductase (decarboxylating) (rxn00198_c0), EC 1.1.1.42
   NADP + Isocitrate → NADPH + 2-Oxoglutarate + CO2  (cytosol)
   Genes: AAVN02000015_1_16

3. Isocitrate:NADP+ oxidoreductase (decarboxylating) (rxn01387_c0), EC 1.1.1.42
   NADP + Isocitrate ⇌ H+ + NADPH + Oxalosuccinate  (cytosol)
   Genes: AAVN02000015_1_16

4. oxalosuccinate carboxy-lyase (2-oxoglutarate-forming) (rxn00199_c0), EC 1.1.1.42
   H+ + Oxalosuccinate → 2-Oxoglutarate + CO2  (cytosol)
   Genes: AAVN02000015_1_16

5. Isocitrate:NADP+ oxidoreductase (rxn15278_c0), EC 1.1.1.42
   NADP + D-threo-Isocitric acid ⇌ H+ + NADPH + Oxalosuccinate  (cytosol)
   Genes: AAVN02000015_1_16

6. Isocitrate:NADP+ oxidoreductase (rxn15279_c0), EC 1.1.1.42
   NADP + D-erythro-Isocitric acid ⇌ H+ + NADPH + Oxalosuccinate  (cytosol)
   Genes: AAVN02000015_1_16

7. isocitrate hydro-lyase (cis-aconitate-forming) (rxn01388_c0), EC 4.2.1.3
   Isocitrate ⇌ H2O + cis-Aconitate  (cytosol)
   Genes: AAVN02000004_1_124

8. citrate hydro-lyase (cis-aconitate-forming) (rxn00974_c0), EC 4.2.1.3
   Citrate ⇌ H2O + cis-Aconitate  (cytosol)
   Genes: AAVN02000004_1_124

9. isocitrate hydro-lyase (cis-aconitate-forming) (rxn15280_c0), EC 4.2.1.3
   D-threo-Isocitric acid ⇌ H2O + cis-Aconitate  (cytosol)
   Genes: AAVN02000004_1_124

10. isocitrate hydro-lyase (cis-aconitate-forming) (rxn15281_c0), EC 4.2.1.3
   D-erythro-Isocitric acid ⇌ H2O + cis-Aconitate  (cytosol)
   Genes: AAVN02000004_1_124

11. citrate hydroxymutase (rxn15171_c0), EC 4.2.1.3
   Citrate ⇌ D-threo-Isocitric acid  (cytosol)
   Genes: AAVN02000004_1_124

12. Isocitrate:NADP+ oxidoreductase (decarboxylating) (rxn15022_c0), EC 1.1.1.42
   NADP + D-threo-Isocitric acid → NADPH + 2-Oxoglutarate + CO2  (cytosol)
   Genes: AAVN02000015_1_16

13. citrate hydroxymutase (rxn15172_c0), EC 4.2.1.3
   Citrate ⇌ D-erythro-Isocitric acid  (cytosol)
   Genes: AAVN02000004_1_124

14. Isocitrate:NADP+ oxidoreductase (decarboxylating) (rxn15023_c0), EC 1.1.1.42
   NADP + D-erythro-Isocitric acid → NADPH + 2-Oxoglutarate + CO2  (cytosol)
   Genes: AAVN02000015_1_16

Genes: AAVN02000015_1_16, AAVN02000004_1_124